One subsystem of AGORA2 Escherichia coli EC1856, a genome-scale metabolic model of Escherichia coli EC1856, version 2.01: 17 reactions and 21 genes.

reaction | equation | compartment | EC | gene rule | PMID
ATP phosphoribosyltransferase | ATP + 5-Phospho-alpha-D-ribose 1-diphosphate -> Diphosphate + 1-(5-Phosphoribosyl)-ATP | cytosol | 2.4.2.17 | 1005546.3.2631_1.peg | -
phosphoribosyl-ATP pyrophosphatase | H2O + 1-(5-Phosphoribosyl)-ATP -> H+ + Diphosphate + 1-(5-Phosphoribosyl)-AMP | cytosol | 3.6.1.31 | 1005546.3.2638_5_4.peg | -
phosphoribosyl-AMP cyclohydrolase | H2O + 1-(5-Phosphoribosyl)-AMP -> 1-(5-Phosphoribosyl)-5-[(5-phosphoribosylamino)methylideneamino]imidazole-4-carboxamide | cytosol | 3.5.4.19 | 1005546.3.2638_5_4.peg | -
1-(5-phosphoribosyl)-5-[(5-phosphoribosylamino)methylideneamino)imidazole-4-carboxamide isomerase | 1-(5-Phosphoribosyl)-5-[(5-phosphoribosylamino)methylideneamino]imidazole-4-carboxamide <-> 5-[(5-phospho-1-deoxyribulos-1-ylamino)methylideneamino]-1-(5-phosphoribosyl)imidazole-4-carboxamide | cytosol | 5.3.1.16 | 1005546.3.2636_6.peg | -
Imidazole-glycerol-3-phosphate synthase | L-glutamine + 5-[(5-phospho-1-deoxyribulos-1-ylamino)methylideneamino]-1-(5-phosphoribosyl)imidazole-4-carboxamide -> 5-Amino-1-(5-Phospho-D-ribosyl)imidazole-4-carboxamide + D-erythro-1-(Imidazol-4-yl)glycerol 3-phosphate + L-glutamate + H+ | cytosol | 2.4.2.- | 1005546.3.2635_7.peg | -
imidazoleglycerol-phosphate dehydratase | D-erythro-1-(Imidazol-4-yl)glycerol 3-phosphate -> H2O + 3-(Imidazol-4-yl)-2-oxopropyl phosphate | cytosol | 4.2.1.19 | 1005546.3.2634_11_8.peg | -
Histidinol-phosphate aminotransferase (EC 2.6.1.9) | 2-Oxoglutarate + L-Histidinol phosphate <-> L-glutamate + 3-(Imidazol-4-yl)-2-oxopropyl phosphate | cytosol | 2.6.1.9 | 1005546.3.2633_9.peg | -
formimidoylglutamase | N-Formimidoyl-L-glutamate + H2O + H+ -> Formamide + L-glutamate | cytosol | 3.5.3.8 | ECEC1856_RS02390 | -
histidinol-phosphatase | H2O + L-Histidinol phosphate -> L-Histidinol + phosphate | cytosol | 3.1.3.15 | 1005546.3.2634_11_8.peg | -
histidinol dehydrogenase | H2O + L-Histidinol + 2 NAD+ -> 3 H+ + L-histidine + 2 NADH | cytosol | 1.1.1.23 | 1005546.3.2632_15.peg | -
Histidase | L-histidine -> Ammonium + Urocanate | cytosol | 4.3.1.3 | WP_001301840.1 or ECEC1856_RS29430 | -
Histidine Decarboxylase | H+ + L-histidine -> CO2 + Histamine | cytosol | 4.1.1.22, 4.1.1.28 | ECEC1856_RS02630 or WP_001005582.1 | -
L-histidinol:NAD+ oxidoreductase | L-Histidinol + NAD+ <-> H+ + L-Histidinal + NADH | cytosol | - | (WP_001302028.1 or ECEC1856_RS12950) or (ECEC1856_RS12950 or WP_001302028.1) | -
L-histidinal:NAD+ oxidoreductase | H2O + L-Histidinal + NAD+ -> 2 H+ + L-histidine + NADH | cytosol | - | (ECEC1856_RS12950 or WP_001302028.1) or (ECEC1856_RS12950 or WP_001302028.1) | -
Imidazole Acetaldeyde Dehydrogenase | H2O + imidazole-4-acetaldehyde + NAD+ -> 2 H+ + imidazol-4-ylacetate + NADH | cytosol | 1.2.1.3 | WP_001301920.1 or WP_000115947.1 or WP_001075666.1 or WP_000048659.1 or WP_000153502.1 | -
iad[c] amidohydrolase | H2O + Indole-3-acetamide -> indole-3-acetate + Ammonium | cytosol | 3.5.1.4 | ECEC1856_RS24130 | -
N-Formyl-L-aspartate amidohydrolase | H2O + N-Formyl-L-aspartate <-> L-aspartate + Formate | cytosol | - | ECEC1856_RS14655 | -

Genes: 1005546.3.2631_1.peg, ECEC1856_RS02390, WP_001301840.1, ECEC1856_RS29430, ECEC1856_RS02630, WP_001005582.1, 1005546.3.2632_15.peg, WP_001302028.1, ECEC1856_RS12950, 1005546.3.2634_11_8.peg, 1005546.3.2633_9.peg, 1005546.3.2635_7.peg, WP_001301920.1, WP_000115947.1, WP_001075666.1, WP_000048659.1, WP_000153502.1, ECEC1856_RS24130, ECEC1856_RS14655, 1005546.3.2638_5_4.peg, 1005546.3.2636_6.peg

Subsystem: Histidine metabolism